maltose degradation in Enterobacter hormaechei
Subsystem of Enterobacter-Hormaechei (paromita98/RECONSTRUCTION-OF-GENOME-SCALE-METABOLIC-MODEL), a genome-scale metabolic model of Enterobacter hormaechei. It holds 4 reactions.

1. Maltose:phosphate 1-beta-D-glucosyltransferase (rxn01132_c0), EC 2.4.1.8
   Phosphate + Maltose → D-Glucose + beta-D-Glucose 1-phosphate  (cytosol)

2. beta-D-Glucose 1-phosphate 1,6-phosphomutase (rxn01967_c0), EC 5.4.2.6
   beta-D-Glucose 1-phosphate ⇌ beta-D-Glucose 6-phosphate  (cytosol)

3. Maltose:phosphate 1-beta-D-glucosyltransferase (rxn15222_c0), EC 2.4.1.8
   Phosphate + beta-Maltose → beta-D-Glucose 1-phosphate + ALPHA-D-GLUCOSE  (cytosol)

4. Maltose:phosphate 1-beta-D-glucosyltransferase (rxn15560_c0), EC 2.4.1.8
   Phosphate + Maltose → beta-D-Glucose 1-phosphate + ALPHA-D-GLUCOSE  (cytosol)